A KEGG organism pathway
Organism: Acetobacter pasteurianus IFO 3283-03 (Prokaryotes > Bacteria > Alphaproteobacteria > Acetobacter)
The steps and any description are KEGG's general ones. This genome's genes are matched to them by orthology.

## Genes
* rpoB (APA03_09270): DNA-directed RNA polymerase beta subunit [K03043; EC 2.7.7.6]
* rpoC (APA03_09280): DNA-directed RNA polymerase beta' subunit [K03046; EC 2.7.7.6]
* rpoA (APA03_09552): DNA-directed RNA polymerase alpha subunit (variant) [K03040; EC 2.7.7.6]
* rpoK (APA03_06440): DNA-directed RNA polymerase omega subunit [K03060; EC 2.7.7.6]

The pathway described above: RNA polymerase - Acetobacter pasteurianus IFO 3283-03
KEGG pathway apf03020
Class: Genetic Information Processing > Transcription
